De Novo Triacylglycerol Biosynthesis TG(14:1(9Z)/22:0/24:1(15Z)) (SMP0073456, PW074472)

Organism: Bos taurus
Category: Metabolic

Reactions and transport
1. NADH + Dihydroxyacetone phosphate + Hydrogen Ion => NAD + Glycerol 3-phosphate; enzyme: Glycerol-3-phosphate dehydrogenase [NAD(+)], cytoplasmic (GPD1)
2. Myristoleoyl-CoA + Glycerol 3-phosphate => Coenzyme A + LPA(14:1(9Z)/0:0); enzyme: Dihydroxyacetone phosphate acyltransferase (GNPAT)
3. Transport: LPA(14:1(9Z)/0:0) [Mitochondrial Outer Membrane] => LPA(14:1(9Z)/0:0) [Endoplasmic Reticulum Membrane]
4. Docosanoyl-CoA + LPA(14:1(9Z)/0:0) => Coenzyme A + PA(14:1(9Z)/22:0); enzyme: 1-acyl-sn-glycerol-3-phosphate acyltransferase alpha (AGPAT1)
5. Water + PA(14:1(9Z)/22:0) => Phosphate + DG(14:1(9Z)/22:0/0:0); enzyme: Lipin 1 (LPIN1)
6. Nervonoyl-CoA + DG(14:1(9Z)/22:0/0:0) => Coenzyme A + TG(14:1(9Z)/22:0/24:1(15Z)); enzyme: Diacylglycerol O-acyltransferase 1 (DGAT1)

Linked pathways
Glycolysis via Dihydroxyacetone phosphate

Proteins
Glycerol-3-phosphate dehydrogenase [NAD(+)], cytoplasmic (GPD1, Q5EA88); Dihydroxyacetone phosphate acyltransferase (GNPAT, A4IF87); Lipin 1 (LPIN1, E1BPE8); Diacylglycerol O-acyltransferase 1 (DGAT1, Q8MK44); 1-acyl-sn-glycerol-3-phosphate acyltransferase alpha (AGPAT1, Q95JH2)

Metabolites
Coenzyme A; DG(14:1(9Z)/22:0/0:0); Dihydroxyacetone phosphate; Docosanoyl-CoA; Glycerol 3-phosphate; Hydrogen Ion; LPA(14:1(9Z)/0:0); Myristoleoyl-CoA; NAD; NADH; Nervonoyl-CoA; PA(14:1(9Z)/22:0); Phosphate; TG(14:1(9Z)/22:0/24:1(15Z)); Water

Description
A triglyceride (TG, triacylglycerol, TAG, or triacylglyceride) is an ester derived from glycerol and three fatty acids. Triglycerides are the main constituents of body fat in humans and other animals, as well as vegetable fat. They are also present in the blood to enable the bidirectional transference of adipose fat and blood glucose from the liver, and are a major component of human skin oils (Wikipedia). De novo biosynthesis of triglycerides is also known as the phosphatidic acid pathway, and it is mainly associated with the liver and adipose tissue. All membrane-localized enzymes are coloured dark green in the image. First, dihydroxyacetone phosphate (or glycerone phosphate) from glycolysis is used by the cytosolic enzyme glycerol-3-phosphate dehydrogenase [NAD(+)] to synthesize sn-glycerol 3-phosphate. Second, the mitochondrial outer membrane enzyme glycerol-3-phosphate acyltransferase esterifies an acyl-group to the sn-1 position of sn-glycerol 3-phosphate to form 1-acyl-sn-glycerol 3-phosphate (lysophosphatidic acid or LPA). The next three steps are localized to the endoplasmic reticulum membrane. The enzyme 1-acyl-sn-glycerol-3-phosphate acyltransferase converts LPA into phosphatidic acid (1,2-diacyl-sn-glycerol 3-phosphate) by esterifying an acyl-group to the sn-2 position of the glycerol backbone. Next, magnesium-dependent phosphatidate phosphatase catalyzes the conversion of phosphatidic acid into diacylglycerol. Last, the enzyme diacylglycerol O-acyltransferase synthesizes triacylglycerol from diacylglycerol and a fatty acyl-CoA.